Lipids in an organism or community that the file does not name
Subsystem of SRR9220579.asm1 (Gibbons-Lab/2021_microbiome_course_data), a genome-scale metabolic model of an organism or community that the file does not name. It holds 9 reactions and 12 genes.
The model file names no subsystems; reactions are grouped by the subsystem or pathway that their identifiers have in BiGG, VMH, KEGG or MetaCyc, so a group may be only a fragment of its pathway.

reaction | equation | compartment | EC | gene rule | PMID
ACACT5r_1: Acetyl CoA C acyltransferase  decanoyl CoA | Acetyl-CoA + Decanoyl CoA ⇌ 3-Oxododecanoyl-CoA + CoA | cytosol | 2.3.1.16 | k141_548_90 | -
ACACT6r_1: Acetyl CoA C acyltransferase  dodecanoyl CoA | Acetyl-CoA + Dodecanoyl CoA n C120CoA ⇌ 3-Oxotetradecanoyl-CoA + CoA | cytosol | - | k141_548_90 | -
ACOAD4_1: Acyl CoA dehydrogenase  decanoyl CoA | Decanoyl CoA + NAD+ ⇌ Trans-Dec-2-enoyl-CoA + H+ + NADH | cytosol | 1.3.99.3 | k141_1715_72 | -
ACOAD5_1: Acyl CoA dehydrogenase  dodecanoyl CoA | Dodecanoyl CoA n C120CoA + NAD+ ⇌ H+ + NADH + Trans Dodec 2 enoyl CoA | cytosol | - | k141_1715_72 | -
ECOAH5_1: 3 hydroxyacyl CoA dehydratase  3 hydroxydodecanoyl CoA | (S)-3-Hydroxydodecanoyl-CoA ⇌ H2O + Trans Dodec 2 enoyl CoA | cytosol | 4.2.1.17, 4.2.1.74 | k141_154_6 or k141_160_5 | -
ACOAD7: Acyl-CoA dehydrogenase (hexadecanoyl-CoA) | NAD+ + Palmitoyl-CoA (n-C16:0CoA) ⇌ H+ + Trans-Hexadec-2-enoyl-CoA + NADH | cytosol | - | k141_1710_13 or k141_1715_72 | -
ECOAH1_1: 3 hydroxyacyl CoA dehydratase  3 hydroxybutanoyl CoA | S 3 Hydroxybutyryl CoA ⇌ Crotonoyl-CoA + H2O | cytosol | 4.2.1.150, 4.2.1.17, 4.2.1.55 | k141_154_6 or k141_160_5 | -
HACOADr: 3 hydroxyacyl CoA dehydrogenase | 3-Hydroxy-2-methylpropanoate + NAD+ → H+ + S Methylmalonate semialdehyde + NADH | cytosol | - | - | -
KAS2: B-ketoacyl synthetase (n-C14:0) | Acetyl-CoA + 17 H+ + 6 Malonyl CoA + 12 NADPH → 6 CO2 + 7 CoA + 5 H2O + 12 NADP+ + Tetradecanoate (n-C14:0) | cytosol | 2.3.1.41 | (k141_1128_50 and k141_1128_52 and k141_1128_53 and k141_1128_54 and k141_97_26) or (k141_1128_50 and k141_1128_52 and k141_1128_53 and k141_1128_54 and k141_1713_45 and k141_386_2) | -

Genes: k141_548_90, k141_1715_72, k141_1710_13, k141_154_6, k141_160_5, k141_1128_50, k141_1128_52, k141_1128_53, k141_1128_54, k141_97_26, k141_1713_45, k141_386_2